One subsystem of BiGG (Jingyi-Cai/OptME), a genome-scale metabolic model of an organism or community that the file does not name: 3 reactions.
The model file names no subsystems; reactions are grouped by the subsystem or pathway that their identifiers have in BiGG, VMH, KEGG or MetaCyc, so a group may be only a fragment of its pathway.

1. Carbamate kinase
   ATP + CO2 + Ammonium => ADP + Carbamoyl phosphate + 2 H+  (mitochondrion)

2. ATP:Sulfate adenylyltransferase, chloroplast
   ATP + H+ + Sulfate => Adenosine 5'-phosphosulfate + Diphosphate  (chloroplast)

3. PPGPP phosphohydrolase, EC 3.1.7.2
   H2O + Guanosine 3',5'-bis(diphosphate) => GDP + H+ + Diphosphate  (cytosol)

Subsystem: Nucleotide metabolism: Purine metabolism